One subsystem of AGORA2 Streptococcus agalactiae BSU252, a genome-scale metabolic model of Streptococcus agalactiae BSU252, version 2.01: 4 reactions and 9 genes.

1. CDP-3,6-dideoxy-D-glucose 2-epimerase
   CDP-3,6-dideoxy-D-glucose <-> CDP-3,6-dideoxy-D-mannose  (cytosol)
   Genes: WP_000717639.1 or SAG0092_RS111420

2. Glucose-1-Phosphate Thymidylyltransferase, EC 2.7.7.24
   dTTP + D-Glucose 1-phosphate + proton -> dTDP-glucose(2-) + Diphosphate  (cytosol)
   Genes: rfbA [WP_000676112.1] or SAG0092_RS0110290
   MetaNetX MNXR69063

3. DTDPglucose 4, 6-Dehydratase, EC 4.2.1.46
   dTDP-glucose(2-) -> dTDP-4-dehydro-6-deoxy-alpha-D-glucose(2-) + Water  (cytosol)
   Genes: SAG0092_RS113835 or WP_000134275.1 or SAG0092_RS111760
   MetaNetX MNXR5009

4. ATP:D-ribose-5-phosphate 1-phosphotransferase
   ATP + alpha-D-Ribose 5-phosphate <-> ADP + proton + D-Ribose 1,5-bisphosphate  (cytosol)
   Genes: SAG0092_RS110985 or WP_000068112.1

Genes: WP_000717639.1, SAG0092_RS111420, rfbA, SAG0092_RS0110290, SAG0092_RS110985, WP_000068112.1, SAG0092_RS113835, WP_000134275.1, SAG0092_RS111760

Subsystem: Nucleotide sugar metabolism